One subsystem of 1768.39 (emmamglass/ProbioticsAndWomensHealth), a genome-scale metabolic model of Mycobacterium kansasii: 3 reactions and 45 genes.
The model file names no subsystems; reactions are grouped by the subsystem or pathway that their identifiers have in BiGG, VMH, KEGG or MetaCyc, so a group may be only a fragment of its pathway.
Identifiers like mkn:MKAN_15265 are KEGG genes, often of other species, which seem to stand in for this genome's matching genes.

1. Acyl-Coa Oxidase, EC 1.3.3.6
   Myristoyl-CoA + O2 -> H2O2 + (2E)-Tetradecenoyl-CoA  (cytosol)
   Genes: mkn:MKAN_15265 or psee:FRP1_20730 or rpt:Rpal_1908 or cdo:CDOO_09020 or dit:C3V38_08715 or mkn:MKAN_16700 or mmi:MMAR_3982 or mtuc:J113_21320 or mkn:MKAN_22250 or mkn:MKAN_10000 or mkn:MKAN_15015 or mkn:MKAN_29050 or rpa:RPA1710 or eke:EK0264_09235 or psey:GU243_03785 or rca:Rcas_1889 or fal:FRAAL2621 or mkn:MKAN_15900 or rpa:RPA1708 or mkn:MKAN_22350 or rha:RHA1_ro10306 or mkn:MKAN_04280 or mkn:MKAN_08880 or cuh:BJN34_30970 or mkn:MKAN_04600 or fre:Franean1_4497 or mkn:MKAN_13895 or reh:H16_B0722 or mchi:AN480_01155 or lbj:LBJ_2860 or mxe:MYXE_09170 or err:DVR09_14010 or mkn:MKAN_16105 or rpa:RPA4798 or rpa:RPA1709 or mtc:MT1719 or rpc:RPC_2197

2. Acyl-Coa Oxidase, EC 1.3.3.6
   Palmitoyl-CoA + O2 -> (2E)-Hexadecenoyl-CoA + H2O2  (cytosol)
   Genes: mkn:MKAN_15265 or psee:FRP1_20730 or rpt:Rpal_1908 or cdo:CDOO_09020 or dit:C3V38_08715 or mkn:MKAN_16700 or mmi:MMAR_3982 or mtuc:J113_21320 or mkn:MKAN_22250 or mkn:MKAN_10000 or mkn:MKAN_15015 or mkn:MKAN_29050 or rpa:RPA1710 or eke:EK0264_09235 or psey:GU243_03785 or rca:Rcas_1889 or fal:FRAAL2621 or mkn:MKAN_15900 or rpa:RPA1708 or mkn:MKAN_22350 or rha:RHA1_ro10306 or mkn:MKAN_04280 or mkn:MKAN_08880 or cuh:BJN34_30970 or mkn:MKAN_04600 or fre:Franean1_4497 or mkn:MKAN_13895 or reh:H16_B0722 or mchi:AN480_01155 or gau:GAU_0440 or lbj:LBJ_2860 or mxe:MYXE_09170 or err:DVR09_14010 or mkn:MKAN_16105 or rpa:RPA4798 or rpa:RPA1709 or mtc:MT1719 or rpc:RPC_2197

3. Acyl-Coa Oxidase, EC 1.3.3.6
   Hexanoyl-CoA + O2 -> (2E)-Hexenoyl-CoA + H2O2  (cytosol)
   Genes: mkn:MKAN_15265 or psee:FRP1_20730 or rpt:Rpal_1908 or cdo:CDOO_09020 or dit:C3V38_08715 or fnu:FN1424 or mkn:MKAN_16700 or mmi:MMAR_3982 or mtuc:J113_21320 or mkn:MKAN_22250 or mkn:MKAN_10000 or mkn:MKAN_15015 or mkn:MKAN_29050 or rpa:RPA1710 or eke:EK0264_09235 or psey:GU243_03785 or rca:Rcas_1889 or fal:FRAAL2621 or aua:M673_22560 or mkn:MKAN_15900 or dalk:DSCA_33670 or rpa:RPA1708 or mkn:MKAN_22350 or rha:RHA1_ro10306 or mkn:MKAN_04280 or mkn:MKAN_08880 or cuh:BJN34_30970 or mkn:MKAN_04600 or fre:Franean1_4497 or mkn:MKAN_13895 or reh:H16_B0722 or mchi:AN480_01155 or lbj:LBJ_2860 or mxe:MYXE_09170 or vig:BKP57_08405 or err:DVR09_14010 or mkn:MKAN_16105 or reh:H16_B0752 or rpa:RPA4798 or rpa:RPA1709 or mtc:MT1719 or bmb:BruAb1_1314 or rpc:RPC_2197 or ptb:DER53_04220

Subsystem: fatty acid beta-oxidation II (peroxisome)